Pathway: Vitamin B6 metabolism - Acetobacter pasteurianus IFO 3283-12
KEGG pathway apg00750
Organism: Acetobacter pasteurianus IFO 3283-12 (Prokaryotes > Bacteria > Alphaproteobacteria > Acetobacter)
Derived from the reference map by orthology, which does not show that the pathway is active here.
Only part of this genome's gene assignments is listed here.
Class: Metabolism > Metabolism of cofactors and vitamins

## Pyridoxal phosphate biosynthesis, erythrose-4P => pyridoxal-P (module M00124, partly present)
1) D-Erythrose 4-phosphate <=> 4-Phospho-D-erythronate. Reaction R01825.
2) 4-Phospho-D-erythronate <=> 2-Oxo-3-hydroxy-4-phosphobutanoate. Reaction R04210.
3) 2-Oxo-3-hydroxy-4-phosphobutanoate <=> O-Phospho-4-hydroxy-L-threonine. O-Phospho-4-hydroxy-L-threonine + 2-Oxoglutarate <=> 2-Oxo-3-hydroxy-4-phosphobutanoate + L-Glutamate (R05085, EC 2.6.1.52). Catalysed by phosphoserine aminotransferase: APA12_00230.
4) O-Phospho-4-hydroxy-L-threonine => 2-Amino-3-oxo-4-phosphonooxybutyrate. O-Phospho-4-hydroxy-L-threonine + NAD+ <=> 2-Amino-3-oxo-4-phosphonooxybutyrate + NADH + H+ (R05681, EC 1.1.1.262). Catalysed by 4-hydroxythreonine-4-phosphate dehydrogenase: APA12_21780.
5) 2-Amino-3-oxo-4-phosphonooxybutyrate => 3-Amino-2-oxopropyl phosphate. 2-Amino-3-oxo-4-phosphonooxybutyrate <=> 3-Amino-2-oxopropyl phosphate + CO2 (R07406, EC 1.1.1.262). Catalysed by 4-hydroxythreonine-4-phosphate dehydrogenase: APA12_21780.
6) 3-Amino-2-oxopropyl phosphate => Pyridoxine phosphate. 3-Amino-2-oxopropyl phosphate + 1-Deoxy-D-xylulose 5-phosphate <=> Pyridoxine phosphate + Orthophosphate + 2 H2O (R05838, EC 2.6.99.2). Catalysed by pyridoxine 5-phosphate synthase: pdxJ (APA12_21790).
7) Pyridoxine phosphate => Pyridoxal phosphate. Pyridoxine phosphate + Oxygen <=> Hydrogen peroxide + Pyridoxal phosphate (R00278, EC 1.4.3.5). Catalysed by pyridoxamine 5'-phosphate oxidase: APA12_11510.

## Further reactions
* O-Phospho-4-hydroxy-L-threonine => 4-Hydroxy-L-threonine. O-Phospho-4-hydroxy-L-threonine + H2O <=> 4-Hydroxy-L-threonine + Orthophosphate (R05086, EC 4.2.3.1). Catalysed by threonine synthase: APA12_16770.
* Pyridoxine <=> Pyridoxal. Pyridoxine + Oxygen <=> Pyridoxal + Hydrogen peroxide (R01711, EC 1.4.3.5). Catalysed by pyridoxamine 5'-phosphate oxidase: APA12_11510.
* Pyridoxamine phosphate => Pyridoxal phosphate. Pyridoxamine phosphate + H2O + Oxygen <=> Pyridoxal phosphate + Ammonia + Hydrogen peroxide (R00277, EC 1.4.3.5). Catalysed by pyridoxamine 5'-phosphate oxidase: APA12_11510.
* Pyridoxamine <=> Pyridoxal. Pyridoxamine + H2O + Oxygen <=> Pyridoxal + Ammonia + Hydrogen peroxide (R01710, EC 1.4.3.5). Catalysed by pyridoxamine 5'-phosphate oxidase: APA12_11510.
